The Consensus Genome-Scale Metabolic Model of Yeast (SysBioChalmers/overflow): Transport [c, v]
Organism: Saccharomyces cerevisiae S288C
125 reactions and 23 genes.

1. taurcholate via ABC system
   4.47412 prot_P32386 [cytoplasm] + ATP [cytoplasm] + H2O [cytoplasm] + taurocholic acid [cytoplasm] => ADP [cytoplasm] + H+ [cytoplasm] + phosphate [cytoplasm] + taurocholic acid [vacuole]
   Genes: YBT1
   Evidence: PMID 9182565

2. glycogen vacuolar 'transport' via autophagy
   glycogen [cytoplasm] => glycogen [vacuole]
   Evidence: PMID 11486014

3. L-aspartate transport
   5.71036 prot_P40074 [cytoplasm] + H+ [vacuole] + L-aspartate [vacuole] => H+ [cytoplasm] + L-aspartate [cytoplasm]
   Genes: AVT6
   Evidence: PMID 11274162

4. L-cystine transport
   0.0558946 prot_P17261 [cytoplasm] + H+ [vacuole] + L-cystine [vacuole] => H+ [cytoplasm] + L-cystine [cytoplasm]
   Genes: ERS1
   Evidence: PMID 11689434

5. L-glutamate transport
   13.7761 prot_P40074 [cytoplasm] + H+ [vacuole] + L-glutamate [vacuole] => H+ [cytoplasm] + L-glutamate [cytoplasm]
   Genes: AVT6
   Evidence: PMID 11274162

6. H+ diffusion
   H+ [cytoplasm] => H+ [vacuole]

7. H+ diffusion (reversible)
   H+ [vacuole] => H+ [cytoplasm]

8. phosphate transport
   2.24684 prot_P27514 [cytoplasm] + phosphate [cytoplasm] => phosphate [vacuole]
   Genes: PHO91

9. phosphate transport (reversible)
   2.24684 prot_P27514 [cytoplasm] + phosphate [vacuole] => phosphate [cytoplasm]
   Genes: PHO91

10. water diffusion
   H2O [cytoplasm] => H2O [vacuole]

11. water diffusion (reversible)
   H2O [vacuole] => H2O [cytoplasm]

12. Calcium-transporting ATPase 2 (EC 3.6.3.8) (Vacuolar Ca(2+)-ATPase)
   7.00877 prot_P38929 [cytoplasm] + H2O [vacuole] + Ca(2+) [cytoplasm] + ATP [vacuole] => H+ [vacuole] + phosphate [vacuole] + Ca(2+) [vacuole] + ADP [vacuole]
   Genes: PMC1
   Note: added after new annotation (PR #142)

13. ATP transport, EC 2.7.4.6
   ATP [cytoplasm] + ADP [vacuole] => ADP [cytoplasm] + ATP [vacuole]
   Note: added after Gapfilling (PR #185); rhea:34999; unknown transporter

14. ATP transport (reversible), EC 2.7.4.6
   ADP [cytoplasm] + ATP [vacuole] => ATP [cytoplasm] + ADP [vacuole]
   Note: added after Gapfilling (PR #185); rhea:34999; unknown transporter

15. reduced glutathione via ABC system
   3.99899 prot_P39109 [cytoplasm] + ATP [cytoplasm] + glutathione [cytoplasm] + H2O [cytoplasm] => ADP [cytoplasm] + glutathione [vacuole] + H+ [cytoplasm] + phosphate [cytoplasm]
   Genes: YCF1
   Evidence: PMID 9729482

16. glutathione transport (reversible)
   3.99899 prot_P39109 [cytoplasm] + glutathione [vacuole] => glutathione [cytoplasm]
   Genes: YCF1
   Evidence: PMID 10790694

17. glutathione transport
   3.99899 prot_P39109 [cytoplasm] + glutathione [cytoplasm] => glutathione [vacuole]
   Genes: YCF1
   Evidence: PMID 10790694

18. glutathione transport (reversible)
   3.32895 prot_P14772 [cytoplasm] + glutathione [vacuole] => glutathione [cytoplasm]
   Genes: BPT1
   Evidence: PMID 10790694

19. glutathione transport
   3.32895 prot_P14772 [cytoplasm] + glutathione [cytoplasm] => glutathione [vacuole]
   Genes: BPT1
   Evidence: PMID 10790694

20. L-arganine transport
   6.25287 prot_Q12010 [cytoplasm] + H+ [vacuole] + L-arginine [cytoplasm] => H+ [cytoplasm] + L-arginine [vacuole]
   Genes: YPQ1
   Evidence: PMID 15572352

21. Probable vacuolar amino acid transporter YPQ3 (PQ-loop repeat-containing protein 3) (Protein RTC2) (Restriction of telomere capping protein 2)
   1.68503 prot_P38279 [cytoplasm] + L-arginine [vacuole] => L-arginine [cytoplasm]
   Genes: RTC2
   Note: added after new annotation (PR #142)

22. L-arganine transport
   0.967032 prot_P38358 [cytoplasm] + H+ [vacuole] + L-arginine [cytoplasm] => H+ [cytoplasm] + L-arginine [vacuole]
   Genes: VBA2
   Evidence: PMID 15572352

23. Probable vacuolar amino acid transporter YPQ3 (PQ-loop repeat-containing protein 3) (Protein RTC2) (Restriction of telomere capping protein 2)
   0.832221 prot_Q06328 [cytoplasm] + L-arginine [vacuole] => L-arginine [cytoplasm]
   Genes: YPQ2
   Note: added after new annotation (PR #142)

24. Probable vacuolar amino acid transporter YPQ3 (PQ-loop repeat-containing protein 3) (Protein RTC2) (Restriction of telomere capping protein 2) (reversible)
   1.68503 prot_P38279 [cytoplasm] + L-arginine [cytoplasm] => L-arginine [vacuole]
   Genes: RTC2
   Note: added after new annotation (PR #142)

25. Probable vacuolar amino acid transporter YPQ3 (PQ-loop repeat-containing protein 3) (Protein RTC2) (Restriction of telomere capping protein 2) (reversible)
   0.832221 prot_Q06328 [cytoplasm] + L-arginine [cytoplasm] => L-arginine [vacuole]
   Genes: YPQ2
   Note: added after new annotation (PR #142)

26. L-asparagine transport
   145.563 prot_P47082 [cytoplasm] + H+ [vacuole] + L-asparagine [cytoplasm] => H+ [cytoplasm] + L-asparagine [vacuole]
   Genes: AVT1
   Evidence: PMID 11274162

27. L-aspartate transport
   146.579 prot_P36062 [cytoplasm] + H+ [vacuole] + L-asparagine [vacuole] => H+ [cytoplasm] + L-asparagine [cytoplasm]
   Genes: AVT3
   Evidence: PMID 11274162

28. L-aspartate transport
   1.52107 prot_P50944 [cytoplasm] + H+ [vacuole] + L-asparagine [vacuole] => H+ [cytoplasm] + L-asparagine [cytoplasm]
   Genes: AVT4
   Evidence: PMID 11274162

29. L-glutamine transport
   76.5893 prot_P47082 [cytoplasm] + H+ [vacuole] + L-glutamine [cytoplasm] => H+ [cytoplasm] + L-glutamine [vacuole]
   Genes: AVT1
   Evidence: PMID 11274162

30. L-glutamine transport
   44.7212 prot_P36062 [cytoplasm] + H+ [vacuole] + L-glutamine [vacuole] => H+ [cytoplasm] + L-glutamine [cytoplasm]
   Genes: AVT3
   Evidence: PMID 11274162

31. L-glutamine transport
   0.703853 prot_P50944 [cytoplasm] + H+ [vacuole] + L-glutamine [vacuole] => H+ [cytoplasm] + L-glutamine [cytoplasm]
   Genes: AVT4
   Evidence: PMID 11274162

32. L-histidine transport, vacuolar
   56.4836 prot_Q12010 [cytoplasm] + H+ [vacuole] + L-histidine [cytoplasm] => H+ [cytoplasm] + L-histidine [vacuole]
   Genes: YPQ1
   Evidence: PMID 15572352

33. Probable vacuolar amino acid transporter YPQ3 (PQ-loop repeat-containing protein 3) (Protein RTC2) (Restriction of telomere capping protein 2)
   4.02976 prot_P38279 [cytoplasm] + L-histidine [vacuole] => L-histidine [cytoplasm]
   Genes: RTC2
   Note: added after new annotation (PR #142)

34. L-histidine transport, vacuolar
   146.178 prot_P38358 [cytoplasm] + H+ [vacuole] + L-histidine [cytoplasm] => H+ [cytoplasm] + L-histidine [vacuole]
   Genes: VBA2
   Evidence: PMID 15572352

35. Probable vacuolar amino acid transporter YPQ3 (PQ-loop repeat-containing protein 3) (Protein RTC2) (Restriction of telomere capping protein 2)
   18.469 prot_Q06328 [cytoplasm] + L-histidine [vacuole] => L-histidine [cytoplasm]
   Genes: YPQ2
   Note: added after new annotation (PR #142)

36. L-histidine transport, vacuolar
   0.704008 prot_P25594 [cytoplasm] + H+ [vacuole] + L-histidine [cytoplasm] => H+ [cytoplasm] + L-histidine [vacuole]
   Genes: VBA3
   Evidence: PMID 15572352

37. L-histidine transport, vacuolar
   17.0188 prot_Q04301 [cytoplasm] + H+ [vacuole] + L-histidine [cytoplasm] => H+ [cytoplasm] + L-histidine [vacuole]
   Genes: VBA1
   Evidence: PMID 15572352

38. Probable vacuolar amino acid transporter YPQ3 (PQ-loop repeat-containing protein 3) (Protein RTC2) (Restriction of telomere capping protein 2) (reversible)
   4.02976 prot_P38279 [cytoplasm] + L-histidine [cytoplasm] => L-histidine [vacuole]
   Genes: RTC2
   Note: added after new annotation (PR #142)

39. Probable vacuolar amino acid transporter YPQ3 (PQ-loop repeat-containing protein 3) (Protein RTC2) (Restriction of telomere capping protein 2) (reversible)
   18.469 prot_Q06328 [cytoplasm] + L-histidine [cytoplasm] => L-histidine [vacuole]
   Genes: YPQ2
   Note: added after new annotation (PR #142)

40. L-isoleucine transport
   3.6009 prot_P25568 [cytoplasm] + L-isoleucine [vacuole] => L-isoleucine [cytoplasm]
   Genes: ATG22
   Evidence: PMID 17021250

41. L-isoleucine transport (reversible)
   3.6009 prot_P25568 [cytoplasm] + L-isoleucine [cytoplasm] => L-isoleucine [vacuole]
   Genes: ATG22
   Evidence: PMID 17021250

42. L-isoleucine transport
   155.496 prot_P36062 [cytoplasm] + H+ [vacuole] + L-isoleucine [vacuole] => H+ [cytoplasm] + L-isoleucine [cytoplasm]
   Genes: AVT3
   Evidence: PMID 11274162

43. L-isoleucine transport
   152.663 prot_P47082 [cytoplasm] + H+ [vacuole] + L-isoleucine [cytoplasm] => H+ [cytoplasm] + L-isoleucine [vacuole]
   Genes: AVT1
   Evidence: PMID 11274162

44. L-isoleucine transport
   25.7583 prot_P50944 [cytoplasm] + H+ [vacuole] + L-isoleucine [vacuole] => H+ [cytoplasm] + L-isoleucine [cytoplasm]
   Genes: AVT4
   Evidence: PMID 11274162

45. L-leucine transport, vacuoluar
   1.77147 prot_P25568 [cytoplasm] + L-leucine [vacuole] => L-leucine [cytoplasm]
   Genes: ATG22
   Evidence: PMID 17021250

46. L-leucine transport, vacuoluar (reversible)
   1.77147 prot_P25568 [cytoplasm] + L-leucine [cytoplasm] => L-leucine [vacuole]
   Genes: ATG22
   Evidence: PMID 17021250

47. L-leucine transport, vacuoluar
   104.804 prot_P36062 [cytoplasm] + H+ [vacuole] + L-leucine [vacuole] => H+ [cytoplasm] + L-leucine [cytoplasm]
   Genes: AVT3
   Evidence: PMID 11274162

48. L-leucine transport, vacuoluar
   99.7893 prot_P47082 [cytoplasm] + H+ [vacuole] + L-leucine [cytoplasm] => H+ [cytoplasm] + L-leucine [vacuole]
   Genes: AVT1
   Evidence: PMID 11274162

49. L-leucine transport, vacuoluar
   2.2229 prot_P50944 [cytoplasm] + H+ [vacuole] + L-leucine [vacuole] => H+ [cytoplasm] + L-leucine [cytoplasm]
   Genes: AVT4
   Evidence: PMID 11274162

50. L-lysine transport
   10.1423 prot_Q12010 [cytoplasm] + H+ [vacuole] + L-lysine [cytoplasm] => H+ [cytoplasm] + L-lysine [vacuole]
   Genes: YPQ1
   Evidence: PMID 15572352

51. Probable vacuolar amino acid transporter YPQ3 (PQ-loop repeat-containing protein 3) (Protein RTC2) (Restriction of telomere capping protein 2)
   2.97923 prot_P38279 [cytoplasm] + L-lysine [vacuole] => L-lysine [cytoplasm]
   Genes: RTC2
   Note: added after new annotation (PR #142)

52. L-lysine transport
   3.18725 prot_P38358 [cytoplasm] + H+ [vacuole] + L-lysine [cytoplasm] => H+ [cytoplasm] + L-lysine [vacuole]
   Genes: VBA2
   Evidence: PMID 15572352

53. Probable vacuolar amino acid transporter YPQ3 (PQ-loop repeat-containing protein 3) (Protein RTC2) (Restriction of telomere capping protein 2)
   2.43011 prot_Q06328 [cytoplasm] + L-lysine [vacuole] => L-lysine [cytoplasm]
   Genes: YPQ2
   Note: added after new annotation (PR #142)

54. L-lysine transport
   0.645375 prot_P25594 [cytoplasm] + H+ [vacuole] + L-lysine [cytoplasm] => H+ [cytoplasm] + L-lysine [vacuole]
   Genes: VBA3
   Evidence: PMID 15572352

55. L-lysine transport
   7.00004 prot_Q04301 [cytoplasm] + H+ [vacuole] + L-lysine [cytoplasm] => H+ [cytoplasm] + L-lysine [vacuole]
   Genes: VBA1
   Evidence: PMID 15572352

56. Probable vacuolar amino acid transporter YPQ3 (PQ-loop repeat-containing protein 3) (Protein RTC2) (Restriction of telomere capping protein 2) (reversible)
   2.97923 prot_P38279 [cytoplasm] + L-lysine [cytoplasm] => L-lysine [vacuole]
   Genes: RTC2
   Note: added after new annotation (PR #142)

57. Probable vacuolar amino acid transporter YPQ3 (PQ-loop repeat-containing protein 3) (Protein RTC2) (Restriction of telomere capping protein 2) (reversible)
   2.43011 prot_Q06328 [cytoplasm] + L-lysine [cytoplasm] => L-lysine [vacuole]
   Genes: YPQ2
   Note: added after new annotation (PR #142)

58. L-tyrosine transport
   1.01478 prot_P25568 [cytoplasm] + L-tyrosine [vacuole] => L-tyrosine [cytoplasm]
   Genes: ATG22
   Evidence: PMID 17021250

59. L-tyrosine transport (reversible)
   1.01478 prot_P25568 [cytoplasm] + L-tyrosine [cytoplasm] => L-tyrosine [vacuole]
   Genes: ATG22
   Evidence: PMID 17021250

60. L-tyrosine transport
   232.898 prot_P36062 [cytoplasm] + H+ [vacuole] + L-tyrosine [vacuole] => H+ [cytoplasm] + L-tyrosine [cytoplasm]
   Genes: AVT3
   Evidence: PMID 11274162

61. L-tyrosine transport
   6.56786 prot_P38358 [cytoplasm] + H+ [vacuole] + L-tyrosine [cytoplasm] => H+ [cytoplasm] + L-tyrosine [vacuole]
   Genes: VBA2
   Evidence: PMID 15572352

62. L-tyrosine transport
   1.42863 prot_P50944 [cytoplasm] + H+ [vacuole] + L-tyrosine [vacuole] => H+ [cytoplasm] + L-tyrosine [cytoplasm]
   Genes: AVT4
   Evidence: PMID 11274162

63. L-tyrosine transport
   371.2 prot_P47082 [cytoplasm] + H+ [vacuole] + L-tyrosine [cytoplasm] => H+ [cytoplasm] + L-tyrosine [vacuole]
   Genes: AVT1
   Evidence: PMID 15572352

64. putrescine transport
   4.29869 prot_Q07824 [cytoplasm] + H+ [vacuole] + putrescine [cytoplasm] => H+ [cytoplasm] + putrescine [vacuole]
   Genes: TPO1
   Evidence: PMID 11171066

65. putrescine transport (reversible)
   4.29869 prot_Q07824 [cytoplasm] + H+ [cytoplasm] + putrescine [vacuole] => H+ [vacuole] + putrescine [cytoplasm]
   Genes: TPO1
   Evidence: PMID 11171066

66. putrescine transport
   2.05943 prot_Q12256 [cytoplasm] + H+ [vacuole] + putrescine [cytoplasm] => H+ [cytoplasm] + putrescine [vacuole]
   Genes: TPO4
   Evidence: PMID 11171066

67. putrescine transport (reversible)
   2.05943 prot_Q12256 [cytoplasm] + H+ [cytoplasm] + putrescine [vacuole] => H+ [vacuole] + putrescine [cytoplasm]
   Genes: TPO4
   Evidence: PMID 11171066

68. spermidine transport
   17.7804 prot_Q07824 [cytoplasm] + H+ [vacuole] + spermidine [cytoplasm] => H+ [cytoplasm] + spermidine [vacuole]
   Genes: TPO1
   Evidence: PMID 11171066

69. spermidine transport (reversible)
   17.7804 prot_Q07824 [cytoplasm] + H+ [cytoplasm] + spermidine [vacuole] => H+ [vacuole] + spermidine [cytoplasm]
   Genes: TPO1
   Evidence: PMID 11171066

70. spermidine transport
   6.03517 prot_Q12256 [cytoplasm] + H+ [vacuole] + spermidine [cytoplasm] => H+ [cytoplasm] + spermidine [vacuole]
   Genes: TPO4
   Evidence: PMID 11171066

71. spermidine transport (reversible)
   6.03517 prot_Q12256 [cytoplasm] + H+ [cytoplasm] + spermidine [vacuole] => H+ [vacuole] + spermidine [cytoplasm]
   Genes: TPO4
   Evidence: PMID 11171066

72. spermine transport
   44.8298 prot_P53283 [cytoplasm] + H+ [vacuole] + spermine [cytoplasm] => H+ [cytoplasm] + spermine [vacuole]
   Genes: TPO2
   Evidence: PMID 11171066

73. spermine transport (reversible)
   44.8298 prot_P53283 [cytoplasm] + H+ [cytoplasm] + spermine [vacuole] => H+ [vacuole] + spermine [cytoplasm]
   Genes: TPO2
   Evidence: PMID 11171066

74. spermine transport
   32.591 prot_Q07824 [cytoplasm] + H+ [vacuole] + spermine [cytoplasm] => H+ [cytoplasm] + spermine [vacuole]
   Genes: TPO1
   Evidence: PMID 11171066

75. spermine transport (reversible)
   32.591 prot_Q07824 [cytoplasm] + H+ [cytoplasm] + spermine [vacuole] => H+ [vacuole] + spermine [cytoplasm]
   Genes: TPO1
   Evidence: PMID 11171066

76. spermine transport
   11.3124 prot_Q12256 [cytoplasm] + H+ [vacuole] + spermine [cytoplasm] => H+ [cytoplasm] + spermine [vacuole]
   Genes: TPO4
   Evidence: PMID 11171066

77. spermine transport (reversible)
   11.3124 prot_Q12256 [cytoplasm] + H+ [cytoplasm] + spermine [vacuole] => H+ [vacuole] + spermine [cytoplasm]
   Genes: TPO4
   Evidence: PMID 11171066

78. spermine transport
   85.091 prot_Q06451 [cytoplasm] + H+ [vacuole] + spermine [cytoplasm] => H+ [cytoplasm] + spermine [vacuole]
   Genes: TPO3
   Evidence: PMID 11171066

79. spermine transport (reversible)
   85.091 prot_Q06451 [cytoplasm] + H+ [cytoplasm] + spermine [vacuole] => H+ [vacuole] + spermine [cytoplasm]
   Genes: TPO3
   Evidence: PMID 11171066

80. glucose transport, vacuolar
   0.805431 prot_P38142 [cytoplasm] + D-glucose [cytoplasm] => D-glucose [vacuole]
   Genes: VVS1

81. glucose transport, vacuolar (reversible)
   0.805431 prot_P38142 [cytoplasm] + D-glucose [vacuole] => D-glucose [cytoplasm]
   Genes: VVS1

82. trehalose vacuolar transport
   trehalose [cytoplasm] => trehalose [vacuole]

83. trehalose vacuolar transport (reversible)
   trehalose [vacuole] => trehalose [cytoplasm]

84. Vacuolar cation-chloride cotransporter 1 (Vacuolar homolog of CCC family protein 1), EC 3.6.3.7
   2.80034 prot_P38329 [cytoplasm] + sodium [vacuole] + potassium [vacuole] + chloride [vacuole] => potassium [cytoplasm] + sodium [cytoplasm] + chloride [cytoplasm]
   Genes: VHC1
   Note: added after new annotation (PR #142)

85. Vacuolar cation-chloride cotransporter 1 (Vacuolar homolog of CCC family protein 1) (reversible), EC 3.6.3.7
   2.80034 prot_P38329 [cytoplasm] + potassium [cytoplasm] + sodium [cytoplasm] + chloride [cytoplasm] => sodium [vacuole] + potassium [vacuole] + chloride [vacuole]
   Genes: VHC1
   Note: added after new annotation (PR #142)

86. Probable metabolite transport protein YBR241C
   0.300966 prot_P38142 [cytoplasm] + D-fructose [cytoplasm] => D-fructose [vacuole]
   Genes: VVS1
   Note: added after new annotation (PR #142)

87. Probable metabolite transport protein YBR241C (reversible)
   0.300966 prot_P38142 [cytoplasm] + D-fructose [vacuole] => D-fructose [cytoplasm]
   Genes: VVS1
   Note: added after new annotation (PR #142)

88. Probable metabolite transport protein YBR241C
   0.805431 prot_P38142 [cytoplasm] + D-galactose [cytoplasm] => D-galactose [vacuole]
   Genes: VVS1
   Note: added after new annotation (PR #142)

89. Probable metabolite transport protein YBR241C (reversible)
   0.805431 prot_P38142 [cytoplasm] + D-galactose [vacuole] => D-galactose [cytoplasm]
   Genes: VVS1
   Note: added after new annotation (PR #142)

90. L-alanyl-L-glutamate transport in via proton symport
   H+ [cytoplasm] + Ala-Glu [cytoplasm] => H+ [vacuole] + Ala-Glu [vacuole]
   Note: added after the Biolog update (PR #149); rhea:35131;Ala-Glu_N Source

91. L-alanyl-L-glutamate transport in via proton symport (reversible)
   H+ [vacuole] + Ala-Glu [vacuole] => H+ [cytoplasm] + Ala-Glu [cytoplasm]
   Note: added after the Biolog update (PR #149); rhea:35131;Ala-Glu_N Source

92. Ala-Thr transport via proton symport
   H+ [cytoplasm] + Ala-Thr [cytoplasm] => H+ [vacuole] + Ala-Thr [vacuole]
   Note: added after the Biolog update (PR #149); Ala-Thr_N Source

93. Ala-Thr transport via proton symport (reversible)
   H+ [vacuole] + Ala-Thr [vacuole] => H+ [cytoplasm] + Ala-Thr [cytoplasm]
   Note: added after the Biolog update (PR #149); Ala-Thr_N Source

94. Gly-Met transport via proton symport
   H+ [cytoplasm] + Gly-Met [cytoplasm] => H+ [vacuole] + Gly-Met [vacuole]
   Note: added after the Biolog update (PR #149); seed:rxn12552;Gly-Met_N Source

95. Gly-Met transport via proton symport (reversible)
   H+ [vacuole] + Gly-Met [vacuole] => H+ [cytoplasm] + Gly-Met [cytoplasm]
   Note: added after the Biolog update (PR #149); seed:rxn12552;Gly-Met_N Source

96. Gly-Gln transport via proton symport
   H+ [cytoplasm] + Gly-Gln [cytoplasm] => H+ [vacuole] + Gly-Gln [vacuole]
   Note: added after the Biolog update (PR #149); seed:rxn12555;Gly-Gln_N Source

97. Gly-Gln transport via proton symport (reversible)
   H+ [vacuole] + Gly-Gln [vacuole] => H+ [cytoplasm] + Gly-Gln [cytoplasm]
   Note: added after the Biolog update (PR #149); seed:rxn12555;Gly-Gln_N Source

98. Ala-Gln transport via proton symport
   H+ [cytoplasm] + Ala-Gln [cytoplasm] => H+ [vacuole] + Ala-Gln [vacuole]
   Note: added after the Biolog update (PR #149); seed:rxn12568;Ala-Gln_N Source

99. Ala-Gln transport via proton symport (reversible)
   H+ [vacuole] + Ala-Gln [vacuole] => H+ [cytoplasm] + Ala-Gln [cytoplasm]
   Note: added after the Biolog update (PR #149); seed:rxn12568;Ala-Gln_N Source

100. Ala-His transport via proton symport
   H+ [cytoplasm] + Ala-His [cytoplasm] => H+ [vacuole] + Ala-His [vacuole]
   Note: added after the Biolog update (PR #149); seed:rxn12594;Ala-His_N Source

101. Ala-His transport via proton symport (reversible)
   H+ [vacuole] + Ala-His [vacuole] => H+ [cytoplasm] + Ala-His [cytoplasm]
   Note: added after the Biolog update (PR #149); seed:rxn12594;Ala-His_N Source

102. ala-L-asp-L transport via proton symport
   H+ [cytoplasm] + Ala-Asp [cytoplasm] => H+ [vacuole] + Ala-Asp [vacuole]
   Note: added after the Biolog update (PR #149); seed:rxn12628;Ala-Asp_N Source

103. ala-L-asp-L transport via proton symport (reversible)
   H+ [vacuole] + Ala-Asp [vacuole] => H+ [cytoplasm] + Ala-Asp [cytoplasm]
   Note: added after the Biolog update (PR #149); seed:rxn12628;Ala-Asp_N Source

104. Gly-Glu transport via proton symport (cytosol to vacuole)
   H+ [cytoplasm] + Gly-Glu [cytoplasm] => H+ [vacuole] + Gly-Glu [vacuole]
   Note: added after the Biolog update (PR #149); Gly-Glu_N Source

105. Gly-Glu transport via proton symport (cytosol to vacuole) (reversible)
   H+ [vacuole] + Gly-Glu [vacuole] => H+ [cytoplasm] + Gly-Glu [cytoplasm]
   Note: added after the Biolog update (PR #149); Gly-Glu_N Source

106. L-methionine transport, vacuoluar
   L-methionine [cytoplasm] => L-methionine [vacuole]
   Note: added after the Biolog update (PR #149); L-methionine_N Source

107. L-methionine transport, vacuoluar (reversible)
   L-methionine [vacuole] => L-methionine [cytoplasm]
   Note: added after the Biolog update (PR #149); L-methionine_N Source

108. L-threonine transport, vacuoluar
   L-threonine [cytoplasm] => L-threonine [vacuole]
   Note: added after the Biolog update (PR #149); L-threonine_N Source

109. L-threonine transport, vacuoluar (reversible)
   L-threonine [vacuole] => L-threonine [cytoplasm]
   Note: added after the Biolog update (PR #149); L-threonine_N Source

110. Met-Ala transport via proton symport (cytosol to vacuole)
   H+ [cytoplasm] + Met-Ala [cytoplasm] => H+ [vacuole] + Met-Ala [vacuole]
   Note: added after the Biolog update (PR #149); Met-Ala_N Source

111. Met-Ala transport via proton symport (cytosol to vacuole) (reversible)
   H+ [vacuole] + Met-Ala [vacuole] => H+ [cytoplasm] + Met-Ala [cytoplasm]
   Note: added after the Biolog update (PR #149); Met-Ala_N Source

112. Ala-Leu transport via proton symport (cytosol to vacuole)
   H+ [cytoplasm] + Ala-Leu [cytoplasm] => H+ [vacuole] + Ala-Leu [vacuole]
   Note: added after the Biolog update (PR #149); Ala-Leu_N Source

113. Ala-Leu transport via proton symport (cytosol to vacuole) (reversible)
   H+ [vacuole] + Ala-Leu [vacuole] => H+ [cytoplasm] + Ala-Leu [cytoplasm]
   Note: added after the Biolog update (PR #149); Ala-Leu_N Source

114. L-alanylglycine transport via proton antiport
   H+ [cytoplasm] + Ala-Gly [cytoplasm] => H+ [vacuole] + Ala-Gly [vacuole]
   Note: added after the Biolog update (PR #149); seed:rxn12625;Ala-Gly_N Source

115. L-alanylglycine transport via proton antiport (reversible)
   H+ [vacuole] + Ala-Gly [vacuole] => H+ [cytoplasm] + Ala-Gly [cytoplasm]
   Note: added after the Biolog update (PR #149); seed:rxn12625;Ala-Gly_N Source

116. Gly-Asn transport via proton symport
   H+ [cytoplasm] + Gly-Asn [cytoplasm] => H+ [vacuole] + Gly-Asn [vacuole]
   Note: added after the Biolog update (PR #149); Gly-Asn_N Source

117. Gly-Asn transport via proton symport (reversible)
   H+ [vacuole] + Gly-Asn [vacuole] => H+ [cytoplasm] + Gly-Asn [cytoplasm]
   Note: added after the Biolog update (PR #149); Gly-Asn_N Source

118. L-alanine transport in via proton symport
   H+ [cytoplasm] + L-alanine [cytoplasm] => H+ [vacuole] + L-alanine [vacuole]
   Note: added after the Biolog update (PR #149); rhea:29443;L-alanine_N Source

119. L-alanine transport in via proton symport (reversible)
   H+ [vacuole] + L-alanine [vacuole] => H+ [cytoplasm] + L-alanine [cytoplasm]
   Note: added after the Biolog update (PR #149); rhea:29443;L-alanine_N Source

120. Glycine transport (vacuole)
   H+ [cytoplasm] + L-glycine [cytoplasm] => H+ [vacuole] + L-glycine [vacuole]
   Note: added after the Biolog update (PR #149); rhea:28899;L-glycine_N Source

121. Glycine transport (vacuole) (reversible)
   H+ [vacuole] + L-glycine [vacuole] => H+ [cytoplasm] + L-glycine [cytoplasm]
   Note: added after the Biolog update (PR #149); rhea:28899;L-glycine_N Source

122. D-mannose 6-phosphate transport
   D-mannose 6-phosphate [cytoplasm] => D-mannose 6-phosphate [vacuole]
   Note: added after Gapfilling (PR #185); seed:rxn08880; unknown transporter

123. D-mannose 6-phosphate transport (reversible)
   D-mannose 6-phosphate [vacuole] => D-mannose 6-phosphate [cytoplasm]
   Note: added after Gapfilling (PR #185); seed:rxn08880; unknown transporter

124. polyphosphate transport, v-c
   H+ [vacuole] + polyphosphate [vacuole] => H+ [cytoplasm] + polyphosphate [cytoplasm]
   Note: Volatile esters and polyphosphate curation (PR #337)

125. polyphosphate transport, v-c (reversible)
   H+ [cytoplasm] + polyphosphate [cytoplasm] => H+ [vacuole] + polyphosphate [vacuole]
   Note: Volatile esters and polyphosphate curation (PR #337)